Lysine metabolism in Enterococcus faecalis 7430821 4
Subsystem of AGORA2 Enterococcus faecalis 7430821 4, a genome-scale metabolic model of Enterococcus faecalis 7430821 4, version 2.01. It holds 7 reactions and 7 genes.

1. 4-hydroxy-tetrahydrodipicolinate synthase (4HTHDS)
   L-Aspartate 4-semialdehyde + Pyruvate ⇌ 4-hydroxy-tetrahydrodipicolinate + H2O + H+  (cytosol)
   Genes: 1151208.3.1333.peg or 1151208.3.1749.peg

2. 4-hydroxy-tetrahydrodipicolinate reductase (4HTHDR)
   4-hydroxy-tetrahydrodipicolinate + H+ + NADH ⇌ H2O + NAD+ + 2,3,4,5-Tetrahydrodipicolinate  (cytosol)
   Genes: 1151208.3.1036.peg

3. L,L-diaminopimelate aminotransferase (irreversible) (26DAPLLATi)
   L-glutamate + H2O + H+ + 2,3,4,5-Tetrahydrodipicolinate → LL-2,6-Diaminoheptanedioate + 2-Oxoglutarate  (cytosol)
   Genes: 1151208.3.1382.peg

4. diaminopimelate epimerase (DAPE), EC 5.1.1.7
   LL-2,6-Diaminoheptanedioate ⇌ meso-2,6-Diaminoheptanedioate  (cytosol)
   Genes: QAA_RS17120

5. Acetyl-L,L-diaminopimelate aminotransferase (ACEDIPIT), EC 2.6.1.-
   2-Oxoglutarate + N6-Acetyl-LL-2,6-diaminoheptanedioate ⇌ N Acetyl L 2 amino 6 oxopimelate + L-glutamate  (cytosol)
   Genes: 1151208.3.1381.peg

6. N-acetyl-L,L-diaminopimelate deacetylase irreversible (DAPDAi)
   H2O + N6-Acetyl-LL-2,6-diaminoheptanedioate → LL-2,6-Diaminoheptanedioate + Acetate  (cytosol)
   Genes: 1151208.3.2695_17.peg

7. lysine decarboxylase (LYSDC), EC 4.1.1.18
   H+ + L-lysine → 1,5-Diaminopentane + CO2  (cytosol)

Genes: 1151208.3.1382.peg, 1151208.3.1036.peg, 1151208.3.1333.peg, 1151208.3.1749.peg, 1151208.3.1381.peg, 1151208.3.2695_17.peg, QAA_RS17120